Path2Models BMID000000140780: Pyruvate metabolism
Organism: Corynebacterium pseudotuberculosis (strain FRC41)
36 reactions and 44 genes.
The model assigns no subsystems; reactions are grouped by the KEGG pathway of their KEGG reaction, so a group may be only a fragment of its pathway. Arrows are two-way because the pipeline did not curate directions.

reaction | equation | compartment | EC | gene rule | PMID
acetyl-CoA:phosphate acetyltransferase | CoA + acetyl phosphate(2-) <=> acetyl-CoA(4-) + phosphate | intracellular | 2.3.1.8 | cpfrc_01831 or MetaCyc_GH5Y_1888_MONOMER | -
acetyl-CoA:3-methyl-2-oxobutanoate C-acetyltransferase (thioester-hydrolysing, carboxymethyl-forming) | H2O + acetyl-CoA(4-) + 3-methyl-2-oxobutanoate <=> H(+) + CoA + (2S)-2-isopropylmalate(2-) | intracellular | 2.3.3.13, 4.1.3.12 | cpfrc_00160 or MetaCyc_GH5Y_170_MONOMER | -
Acetyl-CoA:formate C-acetyltransferase | CoA + pyruvate <=> acetyl-CoA(4-) + formate | intracellular | 1.97.1.4, 2.3.1.54 | cpfrc_00251 or cpfrc_00239 or cpfrc_00477 or cpfrc_01505 or MetaCyc_GH5Y_262_MONOMER or MetaCyc_GH5Y_263_MONOMER | -
Acetyl-CoA:carbon-dioxide ligase (ADP-forming) | H(+) + malonyl-CoA(5-) + ADP + phosphate <=> acetyl-CoA(4-) + ATP + bicarbonate | intracellular | 6.4.1.2 | cpfrc_00609 or cpfrc_00481 | -
Pyruvate:carbon-dioxide ligase (ADP-forming) | pyruvate + ATP + bicarbonate <=> H(+) + oxaloacetate + ADP + phosphate | intracellular | 6.4.1.1 | cpfrc_00478 or cpfrc_00570 or MetaCyc_GH5Y_494_MONOMER | -
GTP:oxaloacetate carboxy-lyase (adding GTP;phosphoenolpyruvate-forming) | H(+) + oxaloacetate + GTP <=> CO(2) + GDP(2-) + phosphoenolpyruvate | intracellular | 4.1.1.32 | cpfrc_01945 or cpfrc_01107 or MetaCyc_GH5Y_2003_MONOMER | -
pyruvate:thiamin diphosphate acetaldehydetransferase (decarboxylating) | H(+) + H(+) + pyruvate + Thiamine diphosphate <=> CO(2) + 2-Hydroxyethyl-ThPP | intracellular | 1.2.4.1, 2.2.1.6, 4.1.1.1 | cpfrc_01505 or cpfrc_00891 or cpfrc_00893 or cpfrc_00239 or cpfrc_00477 or MetaCyc_GH5Y_1804_MONOMER or MetaCyc_GH5Y_1544_MONOMER | -
R03270 | H(+) + [Dihydrolipoyllysine-residue acetyltransferase] S-acetyldihydrolipoyllysine + Thiamine diphosphate <=> 2-Hydroxyethyl-ThPP + Enzyme N6-(lipoyl)lysine | intracellular | 1.2.4.1 | cpfrc_01505 or cpfrc_00239 or cpfrc_00477 | -
enzyme N6-(dihydrolipoyl)lysine:NAD+ oxidoreductase | H(+) + NADH(2-) + Enzyme N6-(lipoyl)lysine <=> dihydrolipoylprotein + NAD(+) | intracellular | 1.8.1.4 | cpfrc_00239 or cpfrc_00477 or cpfrc_01438 or cpfrc_01505 | -
acetyl-CoA:enzyme N6-(dihydrolipoyl)lysine S-acetyltransferase | dihydrolipoylprotein + acetyl-CoA(4-) <=> CoA + [Dihydrolipoyllysine-residue acetyltransferase] S-acetyldihydrolipoyllysine | intracellular | 2.3.1.12 | cpfrc_00239 or cpfrc_00477 or cpfrc_01505 | -
(S)-Lactate:NAD+ oxidoreductase | H(+) + NADH(2-) + pyruvate <=> (S)-lactate + NAD(+) | intracellular | 1.1.1.27 | cpfrc_00300 or cpfrc_01996 or MetaCyc_GH5Y_312_MONOMER or MetaCyc_GH5Y_2054_MONOMER | -
(S)-Lactate:ferricytochrome-c 2-oxidoreductase | 2 H(+) + pyruvate + 2 ferrocytochrome c <=> (S)-lactate + 2 ferricytochrome c | intracellular | 1.1.2.3 | cpfrc_00300 or cpfrc_01996 | -
(S)-Lactate:oxaloacetate oxidoreductase | pyruvate + (S)-malate <=> (S)-lactate + oxaloacetate | intracellular | 1.1.99.7 | cpfrc_00300 or cpfrc_01996 | -
ITP:oxaloacetate carboxy-lyase (adding ITP; phosphoenolpyruvate-forming) | H(+) + CO(2) + phosphoenolpyruvate + IDP <=> ITP(3-) + oxaloacetate | intracellular | 4.1.1.32, 4.1.1.49 | cpfrc_01945 or cpfrc_01107 | -
(S)-malate:NAD+ oxidoreductase | H(+) + NADH(2-) + oxaloacetate <=> NAD(+) + (S)-malate | intracellular | 1.1.1.299, 1.1.1.37, 1.1.1.38 | cpfrc_01600 or MetaCyc_GH5Y_1641_MONOMER | -
(S)-malate hydro-lyase (fumarate-forming) | H2O + fumarate(2-) <=> (S)-malate | intracellular | 4.2.1.2 | cpfrc_00737 or MetaCyc_GH5Y_761_MONOMER | -
(S)-Malate:(acceptor) oxidoreductase | H(+) + FAD + (S)-malate <=> H(+) + FADH2 + oxaloacetate | intracellular | 1.1.5.4, 1.1.99.16 | cpfrc_01296 | -
phosphate:oxaloacetate carboxy-lyase (adding phosphate;phosphoenolpyruvate-forming) | H(+) + oxaloacetate + phosphate <=> CO(2) + H2O + phosphoenolpyruvate | intracellular | 4.1.1.31 | cpfrc_01107 or cpfrc_01945 | -
oxaloacetate carboxy-lyase (pyruvate-forming) | H(+) + oxaloacetate <=> CO(2) + pyruvate | intracellular | 1.1.1.38, 1.1.1.40, 4.1.1.-, 4.1.1.3 | cpfrc_00570 or cpfrc_00478 or MetaCyc_GH5Y_588_MONOMER | -
pyruvate:ubiquinone oxidoreductase | H2O + pyruvate + Ubiquinone <=> CO(2) + acetate + Ubiquinol | intracellular | 1.2.5.1 | cpfrc_01748 | -
ATP:acetate phosphotransferase | acetyl phosphate(2-) + ADP <=> acetate + ATP | intracellular | 2.7.2.1, 2.7.2.15 | cpfrc_01830 or MetaCyc_GH5Y_1887_MONOMER | -
Acetyl phosphate phosphohydrolase | H2O + acetyl phosphate(2-) <=> H(+) + acetate + phosphate | intracellular | 3.6.1.7 | cpfrc_01337 | -
diphosphate:acetate phosphotransferase | acetyl phosphate(2-) + phosphate <=> diphosphate(3-) + acetate | intracellular | 2.7.2.12 | cpfrc_01830 | -
Acetaldehyde:NAD+ oxidoreductase | H2O + acetaldehyde + NAD(+) <=> 2 H(+) + NADH(2-) + acetate | intracellular | 1.17.1.4, 1.2.1.18, 1.2.1.19, 1.2.1.21, 1.2.1.22, 1.2.1.24, 1.2.1.28, 1.2.1.3, 1.2.1.31, 1.2.1.32, 1.2.1.36, 1.2.1.39, 1.2.1.41, 1.2.1.46, 1.2.1.47, 1.2.1.48, 1.2.1.5, 1.2.1.69, 1.2.1.8, 1.5.1.12 | - | -
(S)-malate:NAD+ oxidoreductase (decarboxylating) | NAD(+) + (S)-malate <=> NADH(2-) + CO(2) + pyruvate | intracellular | 1.1.1.38, 1.1.1.39, 1.1.1.40, 4.1.1.3 | - | -
pyruvate:ferredoxin 2-oxidoreductase (CoA-acetylating) | H(+) + CO(2) + reduced ferredoxin + acetyl-CoA(4-) <=> CoA + oxidized ferredoxin + pyruvate | intracellular | 1.2.7.-, 1.2.7.1 | cpfrc_00239 or cpfrc_00251 or cpfrc_00477 or cpfrc_01505 | -
ATP:pyruvate 2-O-phosphotransferase | pyruvate + ATP <=> H(+) + ADP + phosphoenolpyruvate | intracellular | 2.7.1.40 | cpfrc_01352 or cpfrc_01595 or MetaCyc_GH5Y_1390_MONOMER | -
NTP:pyruvate O2-phosphotransferase | pyruvate + ribonucleoside triphosphate <=> ribonucleoside diphosphate + phosphoenolpyruvate | intracellular | 2.7.1.40 | cpfrc_01352 | -
ATP:oxaloacetate carboxy-lyase (transphosphorylating;phosphoenolpyruvate-forming) | CO(2) + ADP + phosphoenolpyruvate <=> ATP + oxaloacetate | intracellular | 4.1.1.49 | cpfrc_01107 or cpfrc_01945 | -
(S)-malate:NADP+ oxidoreductase | H(+) + oxaloacetate + NADPH <=> NADP(+) + (S)-malate | intracellular | 1.1.1.299, 1.1.1.82 | cpfrc_01600 | -
(S)-Malate:NADP+ oxidoreductase(oxaloacetate-decarboxylating) | CO(2) + pyruvate + NADPH <=> NADP(+) + (S)-malate | intracellular | 1.1.1.38, 1.1.1.39, 1.1.1.40, 4.1.1.3 | - | -
acetyl-CoA:glyoxylate C-acetyltransferase (thioester-hydrolysing, carboxymethyl-forming) | H2O + acetyl-CoA(4-) + glyoxylate <=> H(+) + CoA + (S)-malate | intracellular | 2.3.3.9, 4.1.3.2 | - | -
ATP:pyruvate,water phosphotransferase | H2O + pyruvate + ATP <=> 2 H(+) + AMP + phosphoenolpyruvate + phosphate | intracellular | 2.7.9.2 | cpfrc_01352 | -
(R)-Lactate:NAD+ oxidoreductase | H(+) + NADH(2-) + pyruvate <=> (R)-lactate + NAD(+) | intracellular | 1.1.1.28 | MetaCyc_GH5Y_923_MONOMER | -
acetaldehyde:NAD+ oxidoreductase (CoA-acetylating) | H(+) + NADH(2-) + acetyl-CoA(4-) <=> CoA + acetaldehyde + NAD(+) | intracellular | 1.2.1.10 | - | -
Succinate:ubiquinone oxidoreductase | succinate(2-) + Ubiquinone <=> Ubiquinol + fumarate(2-) | intracellular | 1.3.5.1 | cpfrc_00241 or cpfrc_00242 or cpfrc_00243 | -